pairedModel_B2R09_Kbase.sbml_6B07_Kbase (ashi198/FBA_analysis): Reactions with no subsystem (part 11 of 12)
Organism: an organism or community that the file does not name
1919 reactions.

1581. biotin synthase
   L Cysteine + 2 S Adenosyl L methionine + Dethiobiotin -> L Alanine + 2 L Methionine + 2 5 Deoxyadenosine + BIOT  (cytosol_0)
   Note: PROTEIN_ASSOCIATION:6B07.fsa_assembly.RAST.CDS.3285

1582. biotin CoA ligase AMP forming
   ATP + BIOT -> PPi + Biotinyl 5 AMP  (cytosol_0)
   Note: PROTEIN_ASSOCIATION:6B07.fsa_assembly.RAST.CDS.3733

1583. O4 succinyl L homoserine hydrogen sulfide S 3 amino 3 carboxypropyltransferase
   H2S + O Succinyl L homoserine -> Succinate + Homocysteine  (cytosol_0)
   Note: PROTEIN_ASSOCIATION:(6B07.fsa_assembly.RAST.CDS.61 or 6B07.fsa_assembly.RAST.CDS.521 or 6B07.fsa_assembly.RAST.CDS.64)

1584. Xanthosine 5 phosphate L glutamine amido ligase AMP forming
   ATP + H2O + XMP + L Glutamine -> PPi + 3 H plus + AMP + L Glutamate + GMP  (cytosol_0)
   Note: PROTEIN_ASSOCIATION:(6B07.fsa_assembly.RAST.CDS.3842 or 6B07.fsa_assembly.RAST.CDS.3842)

1585. 5 phosphoribosylamine diphosphate phospho alpha D ribosyltransferase glutamate amidating
   PRPP + H2O + L Glutamine -> PPi + H plus + L Glutamate + 5 Phosphoribosylamine  (cytosol_0)
   Note: PROTEIN_ASSOCIATION:6B07.fsa_assembly.RAST.CDS.3148

1586. UTP L glutamine amido ligase ADP forming
   ATP + H2O + L Glutamine + UTP -> 2 H plus + ADP + Phosphate + CTP + L Glutamate  (cytosol_0)
   Note: PROTEIN_ASSOCIATION:6B07.fsa_assembly.RAST.CDS.3848

1587. isohexadecanoyl phosphatidate cytidylyltransferase
   CTP + 1 2 diisohexadecanoyl sn glycerol 3 phosphate -> PPi + H plus + CDP 1 2 diisohexadecanoylglycerol  (cytosol_0)
   Note: PROTEIN_ASSOCIATION:6B07.fsa_assembly.RAST.CDS.3729

1588. CDP diacylglycerol synthetase n C14 1
   CTP + 1 2 ditetradec 7 enoyl sn glycerol 3 phosphate -> PPi + H plus + CDP 1 2 ditetradec 7 enoylglycerol  (cytosol_0)
   Note: PROTEIN_ASSOCIATION:6B07.fsa_assembly.RAST.CDS.3729

1589. isotetradecanoyl phosphatidate cytidylyltransferase
   CTP + 1 2 diisotetradecanoyl sn glycerol 3 phosphate -> PPi + H plus + CDP 1 2 diisotetradecanoylglycerol  (cytosol_0)
   Note: PROTEIN_ASSOCIATION:6B07.fsa_assembly.RAST.CDS.3729

1590. CDP diacylglycerol synthetase n C18 0
   CTP + 1 2 dioctadecanoyl sn glycerol 3 phosphate -> PPi + H plus + CDP 1 2 dioctadecanoylglycerol  (cytosol_0)
   Note: PROTEIN_ASSOCIATION:6B07.fsa_assembly.RAST.CDS.3729

1591. Phosphatidylglycerol synthase n C18 0
   Glycerol 3 phosphate + CDP 1 2 dioctadecanoylglycerol -> CMP + Phosphatidylglycerophosphate dioctadecanoyl  (cytosol_0)
   Note: PROTEIN_ASSOCIATION:Unknown

1592. phosphatidylglycerol phosphate phosphatase periplasm n C18 0
   H2O + Phosphatidylglycerophosphate dioctadecanoyl -> H plus + Phosphate + Phosphatidylglycerol dioctadecanoyl  (cytosol_0)
   Note: PROTEIN_ASSOCIATION:Unknown

1593. stearoyl cardiolipin synthase
   2 Phosphatidylglycerol dioctadecanoyl -> Glycerol + Stearoylcardiolipin B subtilis  (cytosol_0)
   Note: PROTEIN_ASSOCIATION:Unknown

1594. ATP glycerol 3 phosphotransferase
   ATP + Glycerol -> H plus + ADP + Glycerol 3 phosphate  (cytosol_0)
   Note: PROTEIN_ASSOCIATION:(6B07.fsa_assembly.RAST.CDS.2283 or 6B07.fsa_assembly.RAST.CDS.3204)

1595. sn glycerol 3 phosphate ubiquinone 8 oxidoreductase
   Ubiquinone 8 + Glycerol 3 phosphate -> Ubiquinol 8 + Glycerone phosphate  (cytosol_0)
   Note: PROTEIN_ASSOCIATION:6B07.fsa_assembly.RAST.CDS.3205

1596. Glycerone phosphate phosphohydrolase
   H2O + Glycerone phosphate -> Phosphate + Glycerone  (cytosol_0)
   Note: PROTEIN_ASSOCIATION:(6B07.fsa_assembly.RAST.CDS.2287 or 6B07.fsa_assembly.RAST.CDS.31 or 6B07.fsa_assembly.RAST.CDS.2171)

1597. glycerol 3 phosphate dehydrogenase menaquinone 8
   Glycerol 3 phosphate + Menaquinone 8 -> Glycerone phosphate + Menaquinol 8  (cytosol_0)
   Note: PROTEIN_ASSOCIATION:6B07.fsa_assembly.RAST.CDS.3205

1598. glycerol 3 phosphate acyltransferase C12 0
   Glycerol 3 phosphate + Dodecanoyl ACP -> ACP + 1 dodecanoyl sn glycerol 3 phosphate  (cytosol_0)
   Note: PROTEIN_ASSOCIATION:(6B07.fsa_assembly.RAST.CDS.1085 or 6B07.fsa_assembly.RAST.CDS.3152)

1599. anaerobic glycerol 3 phosphate dehydrogenase
   Glycerol 3 phosphate + 2 Demethylmenaquinone 8 -> 2 Demethylmenaquinol 8 + Glycerone phosphate  (cytosol_0)
   Note: PROTEIN_ASSOCIATION:6B07.fsa_assembly.RAST.CDS.3205

1600. CDP diacylglycerol synthetase n C12 0
   CTP + 1 2 didodecanoyl sn glycerol 3 phosphate -> PPi + H plus + CDP 1 2 didodecanoylglycerol  (cytosol_0)
   Note: PROTEIN_ASSOCIATION:6B07.fsa_assembly.RAST.CDS.3729

1601. CDP diacylglycerol synthetase n C16 1
   CTP + 1 2 dihexadec 9 enoyl sn glycerol 3 phosphate -> PPi + H plus + CDP 1 2 dihexadec 9 enoylglycerol  (cytosol_0)
   Note: PROTEIN_ASSOCIATION:6B07.fsa_assembly.RAST.CDS.3729

1602. anteisopentadecanoyl phosphatidate cytidylyltransferase
   CTP + 1 2 dianteisopentadecanoyl sn glycerol 3 phosphate -> PPi + H plus + CDP 1 2 dianteisopentadecanoylglycerol  (cytosol_0)
   Note: PROTEIN_ASSOCIATION:6B07.fsa_assembly.RAST.CDS.3729

1603. anteisoheptadecanoyl phosphatidate cytidylyltransferase
   CTP + 1 2 dianteisoheptadecanoyl sn glycerol 3 phosphate -> PPi + H plus + CDP 1 2 dianteisoheptadecanoylglycerol  (cytosol_0)
   Note: PROTEIN_ASSOCIATION:6B07.fsa_assembly.RAST.CDS.3729

1604. CDP diacylglycerol synthetase n C16 0
   CTP + 1 2 dihexadecanoyl sn glycerol 3 phosphate -> PPi + H plus + CDP 1 2 dihexadecanoylglycerol  (cytosol_0)
   Note: PROTEIN_ASSOCIATION:6B07.fsa_assembly.RAST.CDS.3729

1605. isopentadecanoyl phosphatidate cytidylyltransferase
   CTP + 1 2 diisopentadecanoyl sn glycerol 3 phosphate -> PPi + H plus + CDP 1 2 diisopentadecanoylglycerol  (cytosol_0)
   Note: PROTEIN_ASSOCIATION:6B07.fsa_assembly.RAST.CDS.3729

1606. ATP CDP phosphotransferase
   ATP + CDP <-> ADP + CTP  (cytosol_0)
   Note: PROTEIN_ASSOCIATION:6B07.fsa_assembly.RAST.CDS.233

1607. isoheptadecanoyl phosphatidate cytidylyltransferase
   CTP + 1 2 diisoheptadecanoyl sn glycerol 3 phosphate -> PPi + H plus + CDP 1 2 diisoheptadecanoylglycerol  (cytosol_0)
   Note: PROTEIN_ASSOCIATION:6B07.fsa_assembly.RAST.CDS.3729

1608. CDP diacylglycerol synthetase n C14 0
   CTP + 1 2 ditetradecanoyl sn glycerol 3 phosphate -> PPi + H plus + CDP 1 2 ditetradecanoylglycerol  (cytosol_0)
   Note: PROTEIN_ASSOCIATION:6B07.fsa_assembly.RAST.CDS.3729

1609. CTP diphosphohydrolase diphosphate forming
   H2O + CTP -> PPi + 2 H plus + CMP  (cytosol_0)
   Note: PROTEIN_ASSOCIATION:6B07.fsa_assembly.RAST.CDS.1814

1610. L Glutamine amidohydrolase
   H2O + L Glutamine -> L Glutamate + NH3  (cytosol_0)
   Note: PROTEIN_ASSOCIATION:(6B07.fsa_assembly.RAST.CDS.1674 or 6B07.fsa_assembly.RAST.CDS.1286 or 6B07.fsa_assembly.RAST.CDS.2223)

1611. hydrogen carbonate L glutamine amido ligase ADP forming carbamate phosphorylating
   2 ATP + H2O + L Glutamine + H2CO3 -> 2 H plus + 2 ADP + Phosphate + L Glutamate + Carbamoylphosphate  (cytosol_0)
   Note: PROTEIN_ASSOCIATION:(6B07.fsa_assembly.RAST.CDS.1286 and 6B07.fsa_assembly.RAST.CDS.2223)

1612. Nicotinamide D ribonucleotide amidohydrolase
   H2O + Nicotinamide ribonucleotide <-> NH3 + Nicotinate ribonucleotide  (cytosol_0)
   Note: PROTEIN_ASSOCIATION:6B07.fsa_assembly.RAST.CDS.3822

1613. ATP nicotinamide nucleotide adenylyltransferase
   ATP + Nicotinate ribonucleotide <-> PPi + Deamido NAD  (cytosol_0)
   Note: PROTEIN_ASSOCIATION:6B07.fsa_assembly.RAST.CDS.2760

1614. deamido NAD plus ammonia ligase AMP forming
   ATP + NH3 + Deamido NAD -> PPi + 2 H plus + AMP + NAD  (cytosol_0)
   Note: PROTEIN_ASSOCIATION:6B07.fsa_assembly.RAST.CDS.103

1615. Nicotinate nucleotide dimethylbenzimidazole phospho D ribosyltransferase
   Nicotinate ribonucleotide + Dimethylbenzimidazole -> H plus + Niacin + alpha Ribazole 5 phosphate  (cytosol_0)
   Note: PROTEIN_ASSOCIATION:Unknown

1616. R04594
   H2O + alpha Ribazole 5 phosphate -> Phosphate + alpha Ribazole  (cytosol_0)
   Note: PROTEIN_ASSOCIATION:Unknown

1617. L threonine ammonia lyase 2 oxobutanoate forming
   L Threonine -> NH3 + 2 Oxobutyrate  (cytosol_0)
   Note: PROTEIN_ASSOCIATION:6B07.fsa_assembly.RAST.CDS.541

1618. 2R 3S 3 methylmalate NAD plus oxidoreductase
   NADH + CO2 + 2 Oxobutyrate <-> NAD + D erythro 3 Methylmalate  (cytosol_0)
   Note: PROTEIN_ASSOCIATION:(6B07.fsa_assembly.RAST.CDS.548 or 6B07.fsa_assembly.RAST.CDS.1141)

1619. 2 Deoxyguanosine 5 triphosphate diphosphohydrolase
   H2O + dGTP -> PPi + 2 H plus + dGMP  (cytosol_0)
   Note: PROTEIN_ASSOCIATION:6B07.fsa_assembly.RAST.CDS.1814

1620. 2 Deoxyguanosine 5 monophosphate phosphohydrolase
   H2O + dGMP -> Phosphate + Deoxyguanosine  (cytosol_0)
   Note: PROTEIN_ASSOCIATION:((6B07.fsa_assembly.RAST.CDS.1187 or 6B07.fsa_assembly.RAST.CDS.1188) or 6B07.fsa_assembly.RAST.CDS.3489 or 6B07.fsa_assembly.RAST.CDS.3910)

1621. 1R 6R 6 hydroxy 2 succinylcyclohexa 2 4 diene 1 carboxylate hydrolyase 2 succinylbenzoate forming
   SHCHC -> H2O + Succinylbenzoate  (cytosol_0)
   Note: PROTEIN_ASSOCIATION:6B07.fsa_assembly.RAST.CDS.404

1622. O Succinylbenzoate CoA ligase AMP forming
   CoA + ATP + Succinylbenzoate -> PPi + H plus + AMP + Succinylbenzoyl CoA  (cytosol_0)
   Note: PROTEIN_ASSOCIATION:6B07.fsa_assembly.RAST.CDS.406

1623. O Succinylbenzoyl CoA 1 4 dihydroxy 2 naphthoate lyase
   Succinylbenzoyl CoA -> CoA + 1 4 Dihydroxy 2 naphthoate  (cytosol_0)
   Note: PROTEIN_ASSOCIATION:6B07.fsa_assembly.RAST.CDS.891

1624. 4 amino 4 deoxychorismate pyruvate lyase
   ADC -> ABEE + H plus + Pyruvate  (cytosol_0)
   Note: PROTEIN_ASSOCIATION:(6B07.fsa_assembly.RAST.CDS.50 or 6B07.fsa_assembly.RAST.CDS.699)

1625. 2 amino 4 hydroxy 6 hydroxymethyl 7 8 dihydropteridine diphosphate 4 aminobenzoate 2 amino 4 hydroxydihydropteridine 6 methenyltransferase
   ABEE + 2 Amino 4 hydroxy 6 hydroxymethyl 7 8 dihydropteridinediphosphate -> PPi + H plus + Dihydropteroate  (cytosol_0)
   Note: PROTEIN_ASSOCIATION:(6B07.fsa_assembly.RAST.CDS.2036 or 6B07.fsa_assembly.RAST.CDS.2331)

1626. 2 amino 4 hydroxy 6 hydroxymethyl 7 8 dihydropteridine 4 aminobenzoate 2 amino 4 hydroxydihydropteridine 6 methenyltransferase
   ABEE + 6 hydroxymethyl dihydropterin <-> Dihydropteroate + H2O  (cytosol_0)
   Note: PROTEIN_ASSOCIATION:(6B07.fsa_assembly.RAST.CDS.2036 or 6B07.fsa_assembly.RAST.CDS.2331)

1627. 4 Hydroxyphenylpyruvate oxygen oxidoreductase hydroxylating decarboxylating
   O2 + p hydroxyphenylpyruvate -> CO2 + Homogentisate  (cytosol_0)
   Note: PROTEIN_ASSOCIATION:6B07.fsa_assembly.RAST.CDS.3580

1628. Homogentisate oxygen 1 2 oxidoreductase decyclizing
   O2 + Homogentisate -> H plus + 4 Maleylacetoacetate  (cytosol_0)
   Note: PROTEIN_ASSOCIATION:6B07.fsa_assembly.RAST.CDS.3581

1629. D glucosamine 6 phosphate aminohydrolase ketol isomerizing
   H2O + D Glucosamine phosphate -> D fructose 6 phosphate + NH3  (cytosol_0)
   Note: PROTEIN_ASSOCIATION:6B07.fsa_assembly.RAST.CDS.263

1630. D Glucosamine 1 phosphate 1 6 phosphomutase
   D Glucosamine1 phosphate <-> D Glucosamine phosphate  (cytosol_0)
   Note: PROTEIN_ASSOCIATION:6B07.fsa_assembly.RAST.CDS.1117

1631. LL 2 6 Diaminoheptanedioate 2 epimerase
   LL 2 6 Diaminopimelate <-> meso 2 6 Diaminopimelate  (cytosol_0)
   Note: PROTEIN_ASSOCIATION:6B07.fsa_assembly.RAST.CDS.1215

1632. 3R 3 hydroxymyristoyl acyl carrier protein UDP 3 O 3R 3 hydroxymyristoyl alpha D glucosamine N acetyltransferase
   UDP 3 O beta hydroxymyristoyl D glucosamine + HMA -> ACP + UDP 2 3 bis3 hydroxytetradecanoylglucosamine  (cytosol_0)
   Note: PROTEIN_ASSOCIATION:(6B07.fsa_assembly.RAST.CDS.785 or 6B07.fsa_assembly.RAST.CDS.789)

1633. UDP 2 3 bis3 hydroxytetradecanoylglucosamine 2 3 bis 3 hydroxytetradecanoyl alpha D glucosaminyl 1 phosphate 2 3 bis3 hydroxytetradecanoyl glucosaminyltransferase
   UDP 2 3 bis3 hydroxytetradecanoylglucosamine + Lipid X <-> UDP + Lipid A disaccharide  (cytosol_0)
   Note: PROTEIN_ASSOCIATION:6B07.fsa_assembly.RAST.CDS.3487

1634. ATP 2 3 2 3 tetrakis3 hydroxytetradecanoyl D glucosaminyl beta D 1 6 glucosaminyl alpha phosphate 4 O phosphotransferase
   ATP + Lipid A disaccharide -> H plus + ADP + Lipid IVA  (cytosol_0)
   Note: PROTEIN_ASSOCIATION:6B07.fsa_assembly.RAST.CDS.3710

1635. UDP 2 3 bis3R 3 hydroxymyristoyl alpha D glucosamine 2 3 bis3R 3 hydroxymyristoyl beta D glucosaminyl 1 phosphate phosphohydrolase
   H2O + UDP 2 3 bis3 hydroxytetradecanoylglucosamine -> 2 H plus + UMP + Lipid X  (cytosol_0)
   Note: PROTEIN_ASSOCIATION:6B07.fsa_assembly.RAST.CDS.3114

1636. R05146
   Dodecanoyl ACP + kdo2 lipid iva -> ACP + Lauroyl KDO2 lipid IVA  (cytosol_0)
   Note: PROTEIN_ASSOCIATION:6B07.fsa_assembly.RAST.CDS.1116

1637. 1 5 phospho D ribosyl ATP diphosphate phospho alpha D ribosyl transferase
   PRPP + ATP -> PPi + H plus + Phosphoribosyl ATP  (cytosol_0)
   Note: PROTEIN_ASSOCIATION:6B07.fsa_assembly.RAST.CDS.795

1638. Phosphoribosyl ATP pyrophosphohydrolase
   H2O + Phosphoribosyl ATP -> PPi + 2 H plus + Phosphoribosyl AMP  (cytosol_0)
   Note: PROTEIN_ASSOCIATION:6B07.fsa_assembly.RAST.CDS.804

1639. 1 5 phospho D ribosyl AMP 1 6 hydrolase
   H2O + Phosphoribosyl AMP <-> phosphoribosylformiminoaicar phosphate  (cytosol_0)
   Note: PROTEIN_ASSOCIATION:6B07.fsa_assembly.RAST.CDS.804

1640. Orotidine 5 phosphate diphosphate phospho alpha D ribosyl transferase
   PRPP + Orotate -> PPi + H plus + Orotidylic acid  (cytosol_0)
   Note: PROTEIN_ASSOCIATION:6B07.fsa_assembly.RAST.CDS.3735

1641. nicotinamide D ribonucleotide diphosphate phospho alpha D ribosyltransferase
   PPi + Nicotinamide ribonucleotide <-> PRPP + Nicotinamide  (cytosol_0)
   Note: PROTEIN_ASSOCIATION:6B07.fsa_assembly.RAST.CDS.1038

1642. N 5 Phospho D ribosylanthranilate pyrophosphate phosphoribosyl transferase
   PRPP + Anthranilate -> PPi + H plus + N 5 phosphoribosyl anthranilate  (cytosol_0)
   Note: PROTEIN_ASSOCIATION:6B07.fsa_assembly.RAST.CDS.3757

1643. N 5 Phospho beta D ribosylanthranilate ketol isomerase
   N 5 phosphoribosyl anthranilate <-> 1 2 carboxyphenylamino 1 deoxyribulose 5 phosphate  (cytosol_0)
   Note: PROTEIN_ASSOCIATION:6B07.fsa_assembly.RAST.CDS.3755

1644. D Glyceraldehyde NAD plus oxidoreductase
   NAD + H2O + D Glyceraldehyde -> 2 H plus + NADH + Glycerate  (cytosol_0)
   Note: PROTEIN_ASSOCIATION:6B07.fsa_assembly.RAST.CDS.2057

1645. ATP R glycerate 3 phosphotransferase
   ATP + Glycerate -> H plus + ADP + 3 Phosphoglycerate  (cytosol_0)
   Note: PROTEIN_ASSOCIATION:(6B07.fsa_assembly.RAST.CDS.2700 or 6B07.fsa_assembly.RAST.CDS.3353)

1646. ATP 3 phospho D glycerate 1 phosphotransferase
   ATP + 3 Phosphoglycerate <-> ADP + 1 3 Bisphospho D glycerate  (cytosol_0)
   Note: PROTEIN_ASSOCIATION:6B07.fsa_assembly.RAST.CDS.2959

1647. 2 Phospho D glycerate 2 3 phosphomutase
   2 Phospho D glycerate <-> 3 Phosphoglycerate  (cytosol_0)
   Note: PROTEIN_ASSOCIATION:6B07.fsa_assembly.RAST.CDS.3672

1648. Chorismate pyruvatemutase
   Chorismate -> Prephenate  (cytosol_0)
   Note: PROTEIN_ASSOCIATION:(6B07.fsa_assembly.RAST.CDS.86 or 6B07.fsa_assembly.RAST.CDS.83)

1649. Prephenate NAD plus oxidoreductasedecarboxylating
   NAD + Prephenate -> NADH + CO2 + p hydroxyphenylpyruvate  (cytosol_0)
   Note: PROTEIN_ASSOCIATION:(6B07.fsa_assembly.RAST.CDS.85 or 6B07.fsa_assembly.RAST.CDS.93)

1650. Prephenate NADP plus oxidoreductasedecarboxylating
   NADP + Prephenate -> CO2 + NADPH + p hydroxyphenylpyruvate  (cytosol_0)
   Note: PROTEIN_ASSOCIATION:6B07.fsa_assembly.RAST.CDS.85

1651. chorismate pyruvate lyase amino accepting anthranilate forming
   NH3 + Chorismate -> H plus + H2O + Pyruvate + Anthranilate  (cytosol_0)
   Note: PROTEIN_ASSOCIATION:(6B07.fsa_assembly.RAST.CDS.3758 and 6B07.fsa_assembly.RAST.CDS.3759)

1652. chorismate hydroxymutase
   Chorismate <-> Isochorismate  (cytosol_0)
   Note: PROTEIN_ASSOCIATION:(6B07.fsa_assembly.RAST.CDS.395 or 6B07.fsa_assembly.RAST.CDS.395)

1653. chorismate pyruvate lyase 4 hydroxybenzoate forming
   Chorismate -> Pyruvate + 4 Hydroxybenzoate  (cytosol_0)
   Note: PROTEIN_ASSOCIATION:Unknown

1654. 3 methylbutanoyl CoA enzyme N6 dihydrolipoyllysine S 3 methylbutanoyltransferase
   Dihydrolipoamide + Isovaleryl CoA <-> CoA + S 3 Methylbutanoyl dihydrolipoamide E  (cytosol_0)
   Note: PROTEIN_ASSOCIATION:6B07.fsa_assembly.RAST.CDS.3817

1655. S 2 methylbutanoyl CoA enzyme N6 dihydrolipoyllysine S 2 methylbutanoyltransferase
   Dihydrolipoamide + 2 Methylbutyryl CoA <-> CoA + S 2 Methylbutanoyl dihydrolipoamide E  (cytosol_0)
   Note: PROTEIN_ASSOCIATION:6B07.fsa_assembly.RAST.CDS.3817

1656. 2 methylpropanoyl CoA enzyme N6 dihydrolipoyllysine S 2 methylpropanoyltransferase
   Dihydrolipoamide + Isobutyryl CoA <-> S 2 Methylpropionyl dihydrolipoamide + CoA  (cytosol_0)
   Note: PROTEIN_ASSOCIATION:6B07.fsa_assembly.RAST.CDS.3817

1657. acetyl CoA enzyme N6 dihydrolipoyllysine S acetyltransferase
   CoA + S Acetyldihydrolipoamide -> Acetyl CoA + Dihydrolipoamide  (cytosol_0)
   Note: PROTEIN_ASSOCIATION:6B07.fsa_assembly.RAST.CDS.23

1658. Methylmalonyl CoA CoA carbonylmutase
   Succinyl CoA -> L methylmalonyl CoA  (cytosol_0)
   Note: PROTEIN_ASSOCIATION:(6B07.fsa_assembly.RAST.CDS.2687 or 6B07.fsa_assembly.RAST.CDS.2686)

1659. Methylmalonyl CoA epimerase
   L methylmalonyl CoA <-> D methylmalonyl CoA  (cytosol_0)
   Note: PROTEIN_ASSOCIATION:6B07.fsa_assembly.RAST.CDS.3011

1660. Succinyl CoA 2 3 4 5 tetrahydropyridine 2 6 dicarboxylate N succinyltransferase
   H2O + Succinyl CoA + tetrahydrodipicolinate -> CoA + N Succinyl L 2 amino 6 oxopimelate  (cytosol_0)
   Note: PROTEIN_ASSOCIATION:6B07.fsa_assembly.RAST.CDS.1824

1661. ATP Sedoheptulose 7 phosphate 1 phosphotransferase
   ATP + Sedoheptulose7 phosphate -> H plus + ADP + Sedoheptulose 1 7 bisphosphate  (cytosol_0)
   Note: PROTEIN_ASSOCIATION:6B07.fsa_assembly.RAST.CDS.282

1662. FACOAL160ISO
   CoA + ATP + fa6 -> PPi + AMP + fa6coa  (cytosol_0)
   Note: PROTEIN_ASSOCIATION:(6B07.fsa_assembly.RAST.CDS.1285 or 6B07.fsa_assembly.RAST.CDS.1310)

1663. trans 4 Hydroxy L proline 2 epimerase
   trans 4 Hydroxy L proline <-> cis 4 Hydroxy D proline  (cytosol_0)
   Note: PROTEIN_ASSOCIATION:6B07.fsa_assembly.RAST.CDS.1744

1664. GDP mannose 4 6 hydro lyase GDP 4 dehydro 6 deoxy D mannose forming
   GDP mannose -> H2O + GDP 4 dehydro D rhamnose  (cytosol_0)
   Note: PROTEIN_ASSOCIATION:6B07.fsa_assembly.RAST.CDS.2580

1665. maltose glucohydrolase
   H2O + Maltose -> 2 D Glucose  (cytosol_0)
   Note: PROTEIN_ASSOCIATION:6B07.fsa_assembly.RAST.CDS.1653

1666. Lactose galactohydrolase
   H2O + LACT <-> D Glucose + Galactose  (cytosol_0)
   Note: PROTEIN_ASSOCIATION:(6B07.fsa_assembly.RAST.CDS.1439 or 6B07.fsa_assembly.RAST.CDS.1722 or 6B07.fsa_assembly.RAST.CDS.1599)

1667. alpha alpha Trehalose orthophosphate beta D glucosyltransferase
   Phosphate + TRHL <-> D Glucose + beta D Glucose 1 phosphate  (cytosol_0)
   Note: PROTEIN_ASSOCIATION:6B07.fsa_assembly.RAST.CDS.3423

1668. Maltose phosphate 1 beta D glucosyltransferase
   Maltose + Phosphate <-> D Glucose + beta D Glucose 1 phosphate  (cytosol_0)
   Note: PROTEIN_ASSOCIATION:6B07.fsa_assembly.RAST.CDS.3423

1669. D glucose aldose ketose isomerase
   D Glucose <-> D Fructose  (cytosol_0)
   Note: PROTEIN_ASSOCIATION:6B07.fsa_assembly.RAST.CDS.1529

1670. ATP D fructose 6 phosphotransferase
   ATP + D Fructose -> H plus + ADP + D fructose 6 phosphate  (cytosol_0)
   Note: PROTEIN_ASSOCIATION:(6B07.fsa_assembly.RAST.CDS.3188 or 6B07.fsa_assembly.RAST.CDS.2804)

1671. D glucose 1 epimerase
   D Glucose <-> beta D Glucose  (cytosol_0)
   Note: PROTEIN_ASSOCIATION:(6B07.fsa_assembly.RAST.CDS.2022 or 6B07.fsa_assembly.RAST.CDS.1804 or 6B07.fsa_assembly.RAST.CDS.1592)

1672. beta D Glucose 1 phosphate 1 6 phosphomutase
   beta D Glucose 1 phosphate <-> beta D Glucose 6 phosphate  (cytosol_0)
   Note: PROTEIN_ASSOCIATION:6B07.fsa_assembly.RAST.CDS.3422

1673. ATP D galactose 1 phosphotransferase
   ATP + Galactose -> H plus + ADP + D Galactose 1 phosphate  (cytosol_0)
   Note: PROTEIN_ASSOCIATION:(6B07.fsa_assembly.RAST.CDS.716 or 6B07.fsa_assembly.RAST.CDS.1968)

1674. UTP alpha D galactose 1 phosphate uridylyltransferase
   UTP + D Galactose 1 phosphate -> PPi + UDP galactose  (cytosol_0)
   Note: PROTEIN_ASSOCIATION:6B07.fsa_assembly.RAST.CDS.1969

1675. UDP glucose 4 epimerase
   UDP glucose <-> UDP galactose  (cytosol_0)
   Note: PROTEIN_ASSOCIATION:(6B07.fsa_assembly.RAST.CDS.2440 or 6B07.fsa_assembly.RAST.CDS.313 or 6B07.fsa_assembly.RAST.CDS.1970)

1676. UDP D galactopyranose furanomutase
   UDP galactose <-> UDP D galacto 1 4 furanose  (cytosol_0)
   Note: PROTEIN_ASSOCIATION:6B07.fsa_assembly.RAST.CDS.1826

1677. UDP glucose alpha D galactose 1 phosphate uridylyltransferase
   UDP glucose + D Galactose 1 phosphate <-> Glucose 1 phosphate + UDP galactose  (cytosol_0)
   Note: PROTEIN_ASSOCIATION:6B07.fsa_assembly.RAST.CDS.1969

1678. alpha D Glucose 1 phosphate 1 6 phosphomutase
   Glucose 1 phosphate <-> D glucose 6 phosphate  (cytosol_0)
   Note: PROTEIN_ASSOCIATION:6B07.fsa_assembly.RAST.CDS.1297

1679. D glucose 6 phosphate NADP plus 1 oxidoreductase
   NADP + D glucose 6 phosphate -> H plus + NADPH + 6 phospho D glucono 1 5 lactone  (cytosol_0)
   Note: PROTEIN_ASSOCIATION:6B07.fsa_assembly.RAST.CDS.1279

1680. 6 Phospho D glucono 1 5 lactone lactonohydrolase
   H2O + 6 phospho D glucono 1 5 lactone -> H plus + 6 Phospho D gluconate  (cytosol_0)
   Note: PROTEIN_ASSOCIATION:(6B07.fsa_assembly.RAST.CDS.1278 or 6B07.fsa_assembly.RAST.CDS.3213)

1681. 6 phospho D gluconate NADP plus 2 oxidoreductase decarboxylating
   NADP + 6 Phospho D gluconate -> CO2 + NADPH + D Ribulose5 phosphate  (cytosol_0)
   Note: PROTEIN_ASSOCIATION:(6B07.fsa_assembly.RAST.CDS.1280 or 6B07.fsa_assembly.RAST.CDS.1280)

1682. RXN 3341c
   NAD + 6 Phospho D gluconate -> NADH + CO2 + D Ribulose5 phosphate  (cytosol_0)
   Note: PROTEIN_ASSOCIATION:6B07.fsa_assembly.RAST.CDS.1280

1683. UDP glucose D glucose 6 phosphate 1 alpha D glucosyltransferase
   UDP glucose + D glucose 6 phosphate <-> UDP + Trehalose 6 phosphate  (cytosol_0)
   Note: PROTEIN_ASSOCIATION:6B07.fsa_assembly.RAST.CDS.1318

1684. Trehalose 6 phosphate phosphohydrolase
   H2O + Trehalose 6 phosphate -> Phosphate + TRHL  (cytosol_0)
   Note: PROTEIN_ASSOCIATION:6B07.fsa_assembly.RAST.CDS.1318

1685. ATP 2 deoxy 5 hydroxymethylcytidine 5 diphosphate phosphotransferase
   ATP + 2 Deoxy 5 hydroxymethylcytidine 5 diphosphate -> ADP + 2 Deoxy 5 hydroxymethylcytidine 5 triphosphate  (cytosol_0)
   Note: PROTEIN_ASSOCIATION:6B07.fsa_assembly.RAST.CDS.233

1686. Sulfate adenyltransferase
   ATP + H2O + GTP + Sulfate -> PPi + H plus + Phosphate + GDP + APS  (cytosol_0)
   Note: PROTEIN_ASSOCIATION:(6B07.fsa_assembly.RAST.CDS.69 and 6B07.fsa_assembly.RAST.CDS.70)

1687. 2 Deoxycytidine 5 monophosphate phosphohydrolase
   H2O + dCMP -> Phosphate + Deoxycytidine  (cytosol_0)
   Note: PROTEIN_ASSOCIATION:((6B07.fsa_assembly.RAST.CDS.1187 or 6B07.fsa_assembly.RAST.CDS.1188) or 6B07.fsa_assembly.RAST.CDS.3489 or 6B07.fsa_assembly.RAST.CDS.3910)

1688. 3R 3 Hydroxybutanoyl acyl carrier protein hydro lyase
   R 3 Hydroxyoctanoyl acyl carrier protein <-> H2O + 2E Octenoyl acp  (cytosol_0)
   Note: PROTEIN_ASSOCIATION:(6B07.fsa_assembly.RAST.CDS.786 or 6B07.fsa_assembly.RAST.CDS.1087)

1689. diphosphate phosphohydrolase
   PPi + H2O -> H plus + 2 Phosphate  (cytosol_0)
   Note: PROTEIN_ASSOCIATION:6B07.fsa_assembly.RAST.CDS.46

1690. diacylglycerol kinase n C14 1
   ATP + 1 2 Diacyl sn glycerol ditetradec 7 enoyl -> ADP + 1 2 ditetradec 7 enoyl sn glycerol 3 phosphate  (cytosol_0)
   Note: PROTEIN_ASSOCIATION:6B07.fsa_assembly.RAST.CDS.515

1691. XTP pyrophosphohydrolase
   H2O + XTP -> PPi + 2 H plus + XMP  (cytosol_0)
   Note: PROTEIN_ASSOCIATION:6B07.fsa_assembly.RAST.CDS.1249

1692. Xanthosine 5 phosphate phosphohydrolase
   H2O + XMP -> Phosphate + Xanthosine  (cytosol_0)
   Note: PROTEIN_ASSOCIATION:((6B07.fsa_assembly.RAST.CDS.1187 or 6B07.fsa_assembly.RAST.CDS.1188) or 6B07.fsa_assembly.RAST.CDS.3489 or 6B07.fsa_assembly.RAST.CDS.3910)

1693. anteisoheptadecanoyl Diacylglycerol kinase
   ATP + 1 2 Dianteisoheptadecanoyl sn glycerol <-> ADP + 1 2 dianteisoheptadecanoyl sn glycerol 3 phosphate  (cytosol_0)
   Note: PROTEIN_ASSOCIATION:6B07.fsa_assembly.RAST.CDS.515

1694. Pyridoxamine 5 phosphate oxygen oxidoreductase deaminating
   H2O + O2 + Pyridoxamine phosphate -> NH3 + Pyridoxal phosphate + H2O2  (cytosol_0)
   Note: PROTEIN_ASSOCIATION:6B07.fsa_assembly.RAST.CDS.3907

1695. pyridoxal 5 phosphate phosphohydrolase
   H2O + Pyridoxal phosphate -> Phosphate + Pyridoxal  (cytosol_0)
   Note: PROTEIN_ASSOCIATION:6B07.fsa_assembly.RAST.CDS.3799

1696. ATP pyridoxal 5 phosphotransferase
   ATP + Pyridoxal -> H plus + ADP + Pyridoxal phosphate  (cytosol_0)
   Note: PROTEIN_ASSOCIATION:Unknown

1697. 5 methyl 3 hydroxy hexanoyl ACP hydro lyase
   5 methyl 3 hydroxy hexanoyl ACP <-> H2O + 5 methyl trans hex 2 enoyl ACP  (cytosol_0)
   Note: PROTEIN_ASSOCIATION:(6B07.fsa_assembly.RAST.CDS.1087 or 6B07.fsa_assembly.RAST.CDS.786)

1698. Glycerophosphodiester phosphodiesterase
   H2O + Glycerophosphoglycerol -> H plus + Glycerol 3 phosphate + Glycerol  (cytosol_0)
   Note: PROTEIN_ASSOCIATION:6B07.fsa_assembly.RAST.CDS.3425

1699. ATP shikimate 3 phosphotransferase
   ATP + Shikimate -> H plus + ADP + 3 phosphoshikimate  (cytosol_0)
   Note: PROTEIN_ASSOCIATION:6B07.fsa_assembly.RAST.CDS.1701

1700. guanosine 3 5 bisdiphosphate 3 diphosphohydrolase
   H2O + Guanosine 3 5 bisdiphosphate -> PPi + GDP  (cytosol_0)
   Note: PROTEIN_ASSOCIATION:6B07.fsa_assembly.RAST.CDS.212

1701. 1 Pyrroline 4 hydroxy 2 carboxylate aminohydrolase decyclizing
   NH3 + 2 5 Dioxopentanoate -> H plus + H2O + 1 Pyrroline 4 hydroxy 2 carboxylate  (cytosol_0)
   Note: PROTEIN_ASSOCIATION:6B07.fsa_assembly.RAST.CDS.1746

1702. 7 methyl 3 hydroxy octanoyl ACP hydro lyase
   7 methyl 3 hydroxy octanoyl ACP <-> 7 methyl trans oct 2 enoyl ACP + H2O  (cytosol_0)
   Note: PROTEIN_ASSOCIATION:(6B07.fsa_assembly.RAST.CDS.786 or 6B07.fsa_assembly.RAST.CDS.1087)

1703. dihydroorotic acid menaquinone 8
   Menaquinone 8 + S Dihydroorotate -> Menaquinol 8 + Orotate  (cytosol_0)
   Note: PROTEIN_ASSOCIATION:6B07.fsa_assembly.RAST.CDS.1866

1704. 5 Dehydro 4 deoxy D glucuronate ketol isomerase
   5 Dehydro 4 deoxy D glucuronate <-> 2 5 Diketo 3 deoxy D gluconate  (cytosol_0)
   Note: PROTEIN_ASSOCIATION:6B07.fsa_assembly.RAST.CDS.1630

1705. L Histidinol phosphate phosphohydrolase
   H2O + L histidinol phosphate -> Phosphate + L Histidinol  (cytosol_0)
   Note: PROTEIN_ASSOCIATION:6B07.fsa_assembly.RAST.CDS.798

1706. ATP L selenomethione S adenosyltransferase
   ATP + H2O + Selenomethionine -> PPi + H plus + Phosphate + Se Adenosylselenomethionine  (cytosol_0)
   Note: PROTEIN_ASSOCIATION:6B07.fsa_assembly.RAST.CDS.55

1707. 3R 3 Hydroxybutanoyl acyl carrier protein hydro lyase
   R 3 Hydroxybutanoyl acyl carrier protein <-> H2O + But 2 enoyl acyl carrier protein  (cytosol_0)
   Note: PROTEIN_ASSOCIATION:(6B07.fsa_assembly.RAST.CDS.1087 or 6B07.fsa_assembly.RAST.CDS.786)

1708. UDP N acetyl D mannosamine N acetyl beta D glucosaminyldiphosphoundecaprenol beta 1 4 N acetylmannosaminyltransferase
   UDP N acetyl D mannosamine + Undecaprenyl diphospho N acetyl glucosamine <-> UDP + N Acetyl beta D mannosaminyl 1 4 N acetyl D glucosaminyldiphosphoundecaprenol  (cytosol_0)
   Note: PROTEIN_ASSOCIATION:6B07.fsa_assembly.RAST.CDS.2566

1709. methionyl aminopeptidase
   H2O + gly pro L -> Glycine + L Proline  (cytosol_0)
   Note: PROTEIN_ASSOCIATION:((6B07.fsa_assembly.RAST.CDS.475 or 6B07.fsa_assembly.RAST.CDS.3671) or 6B07.fsa_assembly.RAST.CDS.254 or 6B07.fsa_assembly.RAST.CDS.1857)

1710. FACOAL150anteiso
   CoA + ATP + fa4 -> PPi + AMP + fa4coa  (cytosol_0)
   Note: PROTEIN_ASSOCIATION:(6B07.fsa_assembly.RAST.CDS.1285 or 6B07.fsa_assembly.RAST.CDS.1310)

1711. N Acetyl D glucosamineanhydrousN Acetylmuramyl tetrapeptide beta 1 4 N acetylglucosaminidase
   H2O + N Acetyl D glucosamineanhydrousN Acetylmuramyl tetrapeptide <-> N Acetyl D glucosamine + 1 6 anhydrous N Acetylmuramyl tetrapeptide  (cytosol_0)
   Note: PROTEIN_ASSOCIATION:(6B07.fsa_assembly.RAST.CDS.2528 or 6B07.fsa_assembly.RAST.CDS.260)

1712. anhydrous N Acetylmuramyl tetrapeptide amidase
   H2O + 1 6 anhydrous N Acetylmuramyl tetrapeptide <-> 1 6 anhydrous N Acetylmuramate + L alanine D glutamate meso 2 6 diaminoheptanedioate D alanine  (cytosol_0)
   Note: PROTEIN_ASSOCIATION:(6B07.fsa_assembly.RAST.CDS.287 or 6B07.fsa_assembly.RAST.CDS.1940)

1713. N Acetyl D glucosamineanhydrousN Acetylmuramyl tetrapeptide amidase periplasm
   H2O + N Acetyl D glucosamineanhydrousN Acetylmuramyl tetrapeptide <-> N Acetyl D glucosamineanhydrousN Acetylmuramic acid + L alanine D glutamate meso 2 6 diaminoheptanedioate D alanine  (cytosol_0)
   Note: PROTEIN_ASSOCIATION:(6B07.fsa_assembly.RAST.CDS.1940 or 6B07.fsa_assembly.RAST.CDS.287)

1714. N Acetyl D glucosamineanhydrousN Acetylmuramyl tripeptide amidase periplasm
   H2O + N Acetyl D glucosamineanhydrousN Acetylmuramyl tripeptide <-> L alanine D glutamate meso 2 6 diaminoheptanedioate + N Acetyl D glucosamineanhydrousN Acetylmuramic acid  (cytosol_0)
   Note: PROTEIN_ASSOCIATION:(6B07.fsa_assembly.RAST.CDS.287 or 6B07.fsa_assembly.RAST.CDS.1940)

1715. anhydrous N Acetylmuramyl tripeptide amidase
   H2O + 1 6 anhydrous N Acetylmuramyl tripeptide <-> 1 6 anhydrous N Acetylmuramate + L alanine D glutamate meso 2 6 diaminoheptanedioate  (cytosol_0)
   Note: PROTEIN_ASSOCIATION:(6B07.fsa_assembly.RAST.CDS.287 or 6B07.fsa_assembly.RAST.CDS.1940)

1716. 1 6 anhydrous N Acetylmuramate kinase
   ATP + H2O + 1 6 anhydrous N Acetylmuramate -> ADP + MurNAc 6 phosphate  (cytosol_0)
   Note: PROTEIN_ASSOCIATION:6B07.fsa_assembly.RAST.CDS.258

1717. GTP 7 8 8 9 dihydrolase diphosphate forming
   3 H2O + GTP -> PPi + 3 H plus + Formate + 2 5 Diamino 6 5 phosphoribosylamino 4 pyrimidineone  (cytosol_0)
   Note: PROTEIN_ASSOCIATION:6B07.fsa_assembly.RAST.CDS.511

1718. isopentadecanoyl Diacylglycerol kinase
   ATP + 1 2 Diisopentadecanoyl sn glycerol <-> ADP + 1 2 diisopentadecanoyl sn glycerol 3 phosphate  (cytosol_0)
   Note: PROTEIN_ASSOCIATION:6B07.fsa_assembly.RAST.CDS.515

1719. sn Glycero 3 phosphocholine glycerophosphohydrolase
   H2O + Glycerophosphocholine -> H plus + Glycerol 3 phosphate + Choline  (cytosol_0)
   Note: PROTEIN_ASSOCIATION:6B07.fsa_assembly.RAST.CDS.3425

1720. S 3 Hydroxy 3 methylglutaryl CoA hydro lyase trans 3 methylglutaconyl CoA forming
   HMG CoA <-> H2O + 3 Methylglutaconyl CoA  (cytosol_0)
   Note: PROTEIN_ASSOCIATION:6B07.fsa_assembly.RAST.CDS.3119

1721. diacylglycerol kinase n C16 0
   ATP + 1 2 Diacyl sn glycerol dihexadecanoyl -> ADP + 1 2 dihexadecanoyl sn glycerol 3 phosphate  (cytosol_0)
   Note: PROTEIN_ASSOCIATION:6B07.fsa_assembly.RAST.CDS.515

1722. R06605
   5 Hydroxy 2 oxo 4 ureido 2 5 dihydro 1H imidazole 5 carboxylate -> CO2 + R Allantoin  (cytosol_0)
   Note: PROTEIN_ASSOCIATION:Unknown

1723. 5 aminolevulinate hydro lyase adding 5 aminolevulinate and cyclizing porphobilinogen forming
   2 5 Aminolevulinate -> H plus + 2 H2O + Porphobilinogen  (cytosol_0)
   Note: PROTEIN_ASSOCIATION:6B07.fsa_assembly.RAST.CDS.2826

1724. porphobilinogen 4 2 carboxyethyl 3 carboxymethylpyrrol 2 ylmethyltransferase hydrolysing
   H2O + 4 Porphobilinogen -> 4 NH3 + Hydroxymethylbilane  (cytosol_0)
   Note: PROTEIN_ASSOCIATION:6B07.fsa_assembly.RAST.CDS.2818

1725. Hydroxymethylbilane hydro lyasecyclizing
   Hydroxymethylbilane <-> H2O + UroporphyrinogenIII  (cytosol_0)
   Note: PROTEIN_ASSOCIATION:6B07.fsa_assembly.RAST.CDS.3355

1726. Acylamide aminohydrolase
   H2O + Benzamide -> NH3 + Benzoate  (cytosol_0)
   Note: PROTEIN_ASSOCIATION:6B07.fsa_assembly.RAST.CDS.3250

1727. 11 methyl 3 hydroxy dodecanoyl ACP hydro lyase
   11 methyl 3 hydroxy dodecanoyl ACP <-> H2O + 11 methyl trans dodec 2 enoyl ACP  (cytosol_0)
   Note: PROTEIN_ASSOCIATION:(6B07.fsa_assembly.RAST.CDS.786 or 6B07.fsa_assembly.RAST.CDS.1087)

1728. D xylose aldose ketose isomerase
   Xylose <-> D Lyxulose  (cytosol_0)
   Note: PROTEIN_ASSOCIATION:6B07.fsa_assembly.RAST.CDS.1529

1729. ATP D xylulose 5 phosphotransferase
   ATP + D Lyxulose -> H plus + ADP + D Xylulose5 phosphate  (cytosol_0)
   Note: PROTEIN_ASSOCIATION:6B07.fsa_assembly.RAST.CDS.1530

1730. myo Inositol oxygen oxidoreductase
   O2 + L Inositol -> H plus + H2O + Glucuronate  (cytosol_0)
   Note: PROTEIN_ASSOCIATION:6B07.fsa_assembly.RAST.CDS.1998

1731. D glucuronate aldose ketose isomerase
   Glucuronate <-> D Fructuronate  (cytosol_0)
   Note: PROTEIN_ASSOCIATION:6B07.fsa_assembly.RAST.CDS.2029

1732. 4 Guanidinobutanamide amidohydrolase
   H2O + 4 Guanidinobutanamide -> NH3 + 4 Guanidinobutanoate  (cytosol_0)
   Note: PROTEIN_ASSOCIATION:6B07.fsa_assembly.RAST.CDS.3250

1733. 3 hydroxyacyl acyl carrier protein dehydratase n C12 1
   R 3 hydroxy cis dodec 5 enoyl acyl carrier protein <-> H2O + trans 3 cis 5 dodecenoyl acyl carrier protein  (cytosol_0)
   Note: PROTEIN_ASSOCIATION:(6B07.fsa_assembly.RAST.CDS.786 or 6B07.fsa_assembly.RAST.CDS.1087)

1734. ATP GDP phosphotransferase
   ATP + GDP <-> ADP + GTP  (cytosol_0)
   Note: PROTEIN_ASSOCIATION:6B07.fsa_assembly.RAST.CDS.233

1735. Adenosine 5 monophosphate phosphohydrolase
   AMP + H2O -> Adenosine + Phosphate  (cytosol_0)
   Note: PROTEIN_ASSOCIATION:((6B07.fsa_assembly.RAST.CDS.1187 or 6B07.fsa_assembly.RAST.CDS.1188) or 6B07.fsa_assembly.RAST.CDS.3489)

1736. glycogen synthase ADPGlc
   ADPglucose + glycogenn 1 <-> ADP + Glycogen  (cytosol_0)
   Note: PROTEIN_ASSOCIATION:6B07.fsa_assembly.RAST.CDS.2221

1737. hydroxypyruvate aldose ketose isomerase
   Hydroxypyruvate <-> Tartronate semialdehyde  (cytosol_0)
   Note: PROTEIN_ASSOCIATION:(6B07.fsa_assembly.RAST.CDS.1972 or 6B07.fsa_assembly.RAST.CDS.3846 or 6B07.fsa_assembly.RAST.CDS.2774)

1738. superoxide superoxide oxidoreductase
   O2 + H2O2 -> 2 H plus + 2 O2  (cytosol_0)
   Note: PROTEIN_ASSOCIATION:(6B07.fsa_assembly.RAST.CDS.3147 or 6B07.fsa_assembly.RAST.CDS.1358)

1739. 14 methyl 3 hydroxy hexa decanoyl ACP hydro lyase
   14 methyl 3 hydroxy hexa decanoyl ACP <-> H2O + 14 methyl trans hexa dec 2 enoyl ACP  (cytosol_0)
   Note: PROTEIN_ASSOCIATION:(6B07.fsa_assembly.RAST.CDS.1087 or 6B07.fsa_assembly.RAST.CDS.786)

1740. GTP 7 8 8 9 dihydrolase
   H2O + GTP -> H plus + Formate + 7 8 Dihydroneopterin 3 triphosphate  (cytosol_0)
   Note: PROTEIN_ASSOCIATION:(6B07.fsa_assembly.RAST.CDS.2054 or 6B07.fsa_assembly.RAST.CDS.742 or 6B07.fsa_assembly.RAST.CDS.1010)

1741. 2 Amino 4 hydroxy 6 erythro 1 2 3 trihydroxypropyl dihydropteridine triphosphate phosphohydrolase alkaline optimum
   3 H2O + 7 8 Dihydroneopterin 3 triphosphate -> 3 H plus + 3 Phosphate + Dihydroneopterin  (cytosol_0)
   Note: PROTEIN_ASSOCIATION:((6B07.fsa_assembly.RAST.CDS.2287 or 6B07.fsa_assembly.RAST.CDS.2171 or 6B07.fsa_assembly.RAST.CDS.31) or 6B07.fsa_assembly.RAST.CDS.1770)

1742. 2 amino 4 hydroxy 6 D erythro 1 2 3 trihydroxypropyl 7 8 dihydropteridine glycolaldehyde lyase
   Dihydroneopterin <-> Glycolaldehyde + 6 hydroxymethyl dihydropterin  (cytosol_0)
   Note: PROTEIN_ASSOCIATION:6B07.fsa_assembly.RAST.CDS.2962

1743. ATP 2 amino 4 hydroxy 6 hydroxymethyl 7 8 dihydropteridine 6 pyrophosphotransferase
   ATP + 6 hydroxymethyl dihydropterin -> 2 Amino 4 hydroxy 6 hydroxymethyl 7 8 dihydropteridinediphosphate + H plus + AMP  (cytosol_0)
   Note: PROTEIN_ASSOCIATION:6B07.fsa_assembly.RAST.CDS.2331

1744. aldehyde dehydrogenase aminoacetaldehyde NAD
   NAD + H2O + Aminoacetaldehyde -> 2 H plus + NADH + Glycine  (cytosol_0)
   Note: PROTEIN_ASSOCIATION:6B07.fsa_assembly.RAST.CDS.2057

1745. R04175
   2 Oxo 6 aminocaproate -> H plus + H2O + delta1 Piperideine 2 carboxylate  (cytosol_0)
   Note: PROTEIN_ASSOCIATION:Unknown

1746. Cytidine 5 monophosphate phosphohydrolase
   CMP + H2O -> Phosphate + Cytidine  (cytosol_0)
   Note: PROTEIN_ASSOCIATION:((6B07.fsa_assembly.RAST.CDS.1187 or 6B07.fsa_assembly.RAST.CDS.1188) or 6B07.fsa_assembly.RAST.CDS.3489 or 6B07.fsa_assembly.RAST.CDS.3910)

1747. GTP cytidine 5 phosphotransferase
   GTP + Cytidine -> H plus + CMP + GDP  (cytosol_0)
   Note: PROTEIN_ASSOCIATION:6B07.fsa_assembly.RAST.CDS.252

1748. ATP cytidine 5 phosphotransferase
   ATP + Cytidine -> H plus + CMP + ADP  (cytosol_0)
   Note: PROTEIN_ASSOCIATION:6B07.fsa_assembly.RAST.CDS.252

1749. UTP cytidine 5 phosphotransferase
   Cytidine + UTP -> H plus + CMP + UDP  (cytosol_0)
   Note: PROTEIN_ASSOCIATION:6B07.fsa_assembly.RAST.CDS.252

1750. RXN0 6979c
   H2O + Ala Leu -> L Alanine + L Leucine  (cytosol_0)
   Note: PROTEIN_ASSOCIATION:((6B07.fsa_assembly.RAST.CDS.475 or 6B07.fsa_assembly.RAST.CDS.3671) or 6B07.fsa_assembly.RAST.CDS.254 or 6B07.fsa_assembly.RAST.CDS.1857)